One subsystem of BiGGr 562_25386, a genome-scale metabolic model of Escherichia coli (genome 562.25386): 3 reactions and 2 genes.
The model file names no subsystems; reactions are grouped by the subsystem or pathway that their identifiers have in BiGG, VMH, KEGG or MetaCyc, so a group may be only a fragment of its pathway.

1. guanylate cyclase, EC 4.6.1.1, 4.6.1.2
   GTP(4-) => 3',5'-cyclic GMP(1-) + diphosphate(3-)  (cytosol)
   Rhea 13665

2. guanosine-5'-triphosphate,3'-diphosphate diphosphatase, EC 3.6.1.11, 3.6.1.40
   guanosine 3'-diphosphate 5'-triphosphate(7-) + H2O => hydron + phosphate + guanosine 3',5'-bis(diphosphate)(6-)  (cytosol)
   Genes: DIDIGFBI_00854
   Rhea 13073

3. guanine deaminase, EC 3.5.4.3
   guanine + H2O + hydron => ammonium + 7H-xanthine  (cytosol)
   Genes: DIDIGFBI_04784

Genes: DIDIGFBI_04784, DIDIGFBI_00854

Subsystem: Purine metabolism